One subsystem of Path2Models BMID000000141909, a genome-scale metabolic model of Psychromonas ingrahamii (strain 37): 6 reactions and 4 genes.
The model assigns no subsystems; reactions are grouped by the KEGG pathway of their KEGG reaction, so a group may be only a fragment of its pathway. Arrows are two-way because the pipeline did not curate directions.

reaction | equation | compartment | EC | gene rule | PMID
acetaldehyde:NAD+ oxidoreductase (CoA-acetylating) | H(+) + NADH(2-) + acetyl-CoA(4-) <-> CoA + acetaldehyde + NAD(+) | intracellular | 1.2.1.10 | Ping_3315 or MetaCyc_GJBJ_684_MONOMER or MetaCyc_GJBJ_2214_MONOMER | -
biphenyl,NADH2:oxygen oxidoreductase (2,3-hydroxylating) | H(+) + NADH(2-) + biphenyl + dioxygen <-> (1S,2R)-3-phenylcyclohexa-3,5-diene-1,2-diol + NAD(+) | intracellular | 1.14.12.18 | Ping_1502 | -
biphenyl,NADH:oxygen oxidoreductase (2,3-hydroxylating) | H(+) + biphenyl + dioxygen + NADPH <-> (1S,2R)-3-phenylcyclohexa-3,5-diene-1,2-diol + NADP(+) | intracellular | 1.14.12.18 | Ping_1502 | -
R05262 | H(+) + dioxygen + NADPH + 4-chlorobiphenyl <-> NADP(+) + (1S,2R)-3-(4-chlorophenyl)cyclohexa-3,5-diene-1,2-diol | intracellular | 1.14.12.18 | Ping_1502 | -
biphenyl,NADH:oxygen oxidoreductase (2,3-hydroxylating) | H(+) + NADH(2-) + dioxygen + 4-chlorobiphenyl <-> (1S,2R)-3-(4-chlorophenyl)cyclohexa-3,5-diene-1,2-diol + NAD(+) | intracellular | 1.14.12.18 | Ping_1502 | -
4-Oxalocrotonate carboxy-lyase | H(+) + (3E)-2-oxohex-3-enedioate <-> CO(2) + 2-Hydroxy-2,4-pentadienoate | intracellular | 4.1.1.77 | - | -

Subsystem: Dioxin degradation